Enterobacter-Hormaechei (paromita98/RECONSTRUCTION-OF-GENOME-SCALE-METABOLIC-MODEL): glucosinolate biosynthesis from trihomomethionine
Organism: Enterobacter hormaechei
7 reactions and 3 genes.

1. L-Cysteine hydrogen-sulfide-lyase (deaminating; pyruvate-forming), EC 4.4.1.13, 4.4.1.6, 4.4.1.8
   H2O + L-Cysteine → H+ + Pyruvate + NH3 + H2S  (cytosol)
   Genes: NZ_CP035385_1_2000799_1999672 or NZ_CP035385_1_4710778_4709621
   KEGG R00782; MetaNetX MNXR96994

2. L-Cystine L-Cysteine-lyase (deaminating), EC 4.4.1.13, 4.4.1.6, 4.4.1.8
   H2O + L-Cystine ⇌ Pyruvate + NH3 + Thiocysteine  (cytosol)
   Genes: NZ_CP035385_1_2000799_1999672 or NZ_CP035385_1_4710778_4709621
   KEGG R02408; MetaNetX MNXR96943

3. Cystathionine L-homocysteine-lyase (deaminating), EC 4.4.1.13, 4.4.1.6, 4.4.1.8
   H2O + Cystathionine → Pyruvate + NH3 + Homocysteine  (cytosol)
   Genes: NZ_CP035385_1_2000799_1999672 or NZ_CP035385_1_4011897_4013081

4. Selenocystathionine L-homocysteine-lyase (deaminating), EC 4.4.1.13, 4.4.1.6, 4.4.1.8
   H2O + Selenocystathionine → Pyruvate + NH3 + Selenohomocysteine  (cytosol)
   Genes: NZ_CP035385_1_2000799_1999672 or NZ_CP035385_1_4011897_4013081
   KEGG R04941; MetaNetX MNXR104316

5. S-Alkyl-L-cysteine alkylthiol-lyase (deaminating), EC 4.4.1.13, 4.4.1.6, 4.4.1.8
   H2O + H+ + S-Alkyl-L-cysteine → Pyruvate + NH3 + Alkyl thiol  (cytosol)
   Genes: NZ_CP035385_1_2000799_1999672 or NZ_CP035385_1_4011897_4013081
   KEGG R02953; MetaNetX MNXR107849

6. RS-CH2-CH(NH3+)COO- thiol-lyase (deaminating), EC 4.4.1.13, 4.4.1.6, 4.4.1.8
   H2O + H+ + S-Aryl-L-cysteine → Pyruvate + NH3 + RSH  (cytosol)
   Genes: NZ_CP035385_1_2000799_1999672 or NZ_CP035385_1_4011897_4013081
   KEGG R03528; MetaNetX MNXR108231

7. L-cystathionine L-homocysteine-lyase (deaminating; pyruvate-forming), EC 4.4.1.13, 4.4.1.6, 4.4.1.8
   H2O + (2R)-2-azaniumyl-4-{[(2R)-2-azaniumyl-2-carboxylatoethyl]sulfanyl}butanoate → Pyruvate + NH3 + Homocysteine  (cytosol)
   Genes: NZ_CP035385_1_2000799_1999672 or NZ_CP035385_1_4011897_4013081

Genes: NZ_CP035385_1_2000799_1999672, NZ_CP035385_1_4710778_4709621, NZ_CP035385_1_4011897_4013081